One subsystem of bin37.fa_assembly.RAST.mdl (vicru93/Community-scale-metabolic-modelling-in-AD), a genome-scale metabolic model of an organism or community that the file does not name: 15 reactions and 23 genes.
The model file names no subsystems; reactions are grouped by the subsystem or pathway that their identifiers have in BiGG, VMH, KEGG or MetaCyc, so a group may be only a fragment of its pathway.

- 2-Oxoglutarate + L-histidinol-phosphate ⇌ L-Glutamate + imidazole acetol-phosphate in the cytosol. 5-Amino-2-oxopentanoate:2-oxoglutarate aminotransferase (EC 2.6.1.9), encoded by bin37.fa_assembly.RAST.CDS.2223_mRNA and bin37.fa_assembly.RAST.CDS.2223.
- L-Glutamate + 5-Formiminotetrahydrofolate ⇌ Tetrahydrofolate + N-Formimino-L-glutamate in the cytosol. 5-Formiminotetrahydrofolate:L-glutamate N-formiminotransferase (EC 2.1.2.5), encoded by bin37.fa_assembly.RAST.CDS.296 or bin37.fa_assembly.RAST.CDS.296.
- ATP + PRPP → PPi + H+ + Phosphoribosyl-ATP in the cytosol. 1-(5-phospho-D-ribosyl)-ATP:diphosphate phospho-alpha-D-ribosyl-transferase (EC 2.4.2.17), encoded by bin37.fa_assembly.RAST.CDS.2221.
- H2O + Phosphoribosyl-ATP → PPi + 2 H+ + Phosphoribosyl-AMP in the cytosol. Phosphoribosyl-ATP pyrophosphohydrolase (EC 3.6.1.31), encoded by bin37.fa_assembly.RAST.CDS.2227.
- H2O + Phosphoribosyl-AMP ⇌ phosphoribosylformiminoaicar-phosphate in the cytosol. 1-(5-phospho-D-ribosyl)-AMP 1,6-hydrolase (EC 3.5.4.19), encoded by bin37.fa_assembly.RAST.CDS.2227.
- H+ + phosphoribosylformiminoaicar-phosphate ⇌ phosphoribulosylformimino-AICAR-phosphate in the cytosol. N-(5'-Phospho-D-ribosylformimino)-5-amino-1- (5''-phospho-D-ribosyl)-4-imidazolecarboxamide ketol-isomerase (EC 5.3.1.16), encoded by bin37.fa_assembly.RAST.CDS.2225_mRNA and bin37.fa_assembly.RAST.CDS.2225.
- L-Glutamine + phosphoribulosylformimino-AICAR-phosphate → L-Glutamate + 2 H+ + D-erythro-imidazol-glycerol-phosphate + AICAR in the cytosol. Imidazole-glycerol-3-phosphate synthase (EC 4.3.2.10, 4.1.3.-, 2.4.2.-), encoded by bin37.fa_assembly.RAST.CDS.2224_mRNA and bin37.fa_assembly.RAST.CDS.2226 and bin37.fa_assembly.RAST.CDS.2226_mRNA and bin37.fa_assembly.RAST.CDS.2224.
- D-erythro-imidazol-glycerol-phosphate → H2O + imidazole acetol-phosphate in the cytosol. D-erythro-1-(Imidazol-4-yl)glycerol 3-phosphate hydro-lyase (EC 4.2.1.19), no gene assigned.
- H2O + L-histidinol-phosphate → Phosphate + L-Histidinol in the cytosol. L-Histidinol-phosphate phosphohydrolase (EC 3.1.3.15), encoded by bin37.fa_assembly.RAST.CDS.1762_mRNA and bin37.fa_assembly.RAST.CDS.1762.
- NAD + L-Histidinol ⇌ NADH + H+ + L-Histidinal in the cytosol. L-Histidinol:NAD+ oxidoreductase (EC 1.1.1.23), encoded by bin37.fa_assembly.RAST.CDS.2222_mRNA and bin37.fa_assembly.RAST.CDS.2222.
- H2O + NAD + L-Histidinal → NADH + 2 H+ + L-Histidine in the cytosol. L-Histidinal:NAD+ oxidoreductase (EC 1.1.1.23), encoded by bin37.fa_assembly.RAST.CDS.2222_mRNA and bin37.fa_assembly.RAST.CDS.2222.
- L-Histidine → NH3 + Urocanate in the cytosol. L-histidine ammonia-lyase (urocanate-forming) (EC 4.3.1.3), encoded by bin37.fa_assembly.RAST.CDS.293_mRNA and bin37.fa_assembly.RAST.CDS.293.
- H+ + 4-Imidazolone-5-propanoate ⇌ H2O + Urocanate in the cytosol. 4,5-Dihydro-4-oxo-5-imidazolepropanoate hydro-lyase (EC 4.2.1.49), encoded by bin37.fa_assembly.RAST.CDS.803 and bin37.fa_assembly.RAST.CDS.803_mRNA.
- H2O + H+ + 4-Imidazolone-5-propanoate → N-Formimino-L-glutamate in the cytosol. 4-imidazolone-5-propanoate amidohydrolase (EC 3.5.2.7), encoded by bin37.fa_assembly.RAST.CDS.294_mRNA and bin37.fa_assembly.RAST.CDS.294.
- H2O + NAD + Imidazole acetaldehyde → NADH + 2 H+ + 4-Imidazoleacetate in the cytosol. Imidazole acetaldehyde:NAD+ oxidoreductase (EC 1.2.1.3), encoded by bin37.fa_assembly.RAST.CDS.1243_mRNA and bin37.fa_assembly.RAST.CDS.1243.

Subsystem: Histidine metabolism